Pathway: Glycerophospholipid metabolism - Nitratidesulfovibrio vulgaris DP4
KEGG pathway dvl00564
Organism: Nitratidesulfovibrio vulgaris DP4 (Prokaryotes > Bacteria > Thermodesulfobacteriota > Nitratidesulfovibrio)
The steps and any description are KEGG's general ones. This genome's genes are matched to them by orthology.
Class: Metabolism > Lipid metabolism

Phosphatidylethanolamine (PE) biosynthesis, PA => PS => PE (module M00093, complete in this genome):
1. Phosphatidate => CDP-diacylglycerol. CTP + Phosphatidate <=> Diphosphate + CDP-diacylglycerol (R01799, EC 2.7.7.41). Catalysed by phosphatidate cytidylyltransferase: Dvul_2114.
2. CDP-diacylglycerol => Phosphatidylserine. CDP-diacylglycerol + L-Serine <=> CMP + Phosphatidylserine (R01800, EC 2.7.8.8). Catalysed by CDP-diacylglycerol---serine O-phosphatidyltransferase: Dvul_0392.
3. Phosphatidylserine => Phosphatidylethanolamine. Phosphatidylserine <=> Phosphatidylethanolamine + CO2 (R02055, EC 4.1.1.65). Catalysed by phosphatidylserine decarboxylase: Dvul_0393.

Further reactions:
1,2-Diacyl-sn-glycerol => Phosphatidate. ATP + 1,2-Diacyl-sn-glycerol <=> ADP + Phosphatidate (R02240, EC 2.7.1.107). Catalysed by diacylglycerol kinase (ATP): Dvul_0020.
sn-Glycero-3-phosphocholine => sn-Glycerol 3-phosphate + Choline. sn-Glycero-3-phosphocholine + H2O <=> Choline + sn-Glycerol 3-phosphate (R01030, EC 3.1.4.46). Catalysed by glycerophosphoryl diester phosphodiesterase: Dvul_2792.
sn-Glycerol 3-phosphate <=> Glycerone phosphate. sn-Glycerol 3-phosphate + NAD+ <=> Glycerone phosphate + NADH + H+ (R00842, EC 1.1.1.94). Catalysed by glycerol-3-phosphate dehydrogenase (NAD(P)+): Dvul_0226.
1-Acyl-sn-glycerol 3-phosphate => Phosphatidate. Phosphatidate + CoA <=> 1-Acyl-sn-glycerol 3-phosphate + Acyl-CoA (R02241, EC 2.3.1.51). Catalysed by 1-acyl-sn-glycerol-3-phosphate acyltransferase: Dvul_1399.
Glycerone phosphate => sn-Glycerol 1-phosphate. sn-Glycerol 1-phosphate + NAD+ <=> Glycerone phosphate + NADH + H+ (R05679, EC 1.1.1.261). Catalysed by glycerol-1-phosphate dehydrogenase [NAD(P)+]: Dvul_3015.
Glycerone phosphate => sn-Glycerol 1-phosphate. sn-Glycerol 1-phosphate + NADP+ <=> Glycerone phosphate + NADPH + H+ (R05680, EC 1.1.1.261). Catalysed by glycerol-1-phosphate dehydrogenase [NAD(P)+]: Dvul_3015.
sn-Glycerol 3-phosphate <=> Glycerone phosphate. sn-Glycerol 3-phosphate + NADP+ <=> Glycerone phosphate + NADPH + H+ (R00844, EC 1.1.1.94). Catalysed by glycerol-3-phosphate dehydrogenase (NAD(P)+): Dvul_0226.
sn-Glycerol 3-phosphate <=> Glycerone phosphate. sn-Glycerol 3-phosphate + FAD <=> Glycerone phosphate + FADH2 (R00848, EC 1.1.5.3). Catalysed by glycerol-3-phosphate dehydrogenase: Dvul_0254, Dvul_0583, Dvul_1228; glycerol-3-phosphate dehydrogenase subunit B: Dvul_1229.
sn-Glycerol 3-phosphate => 1-Acyl-sn-glycerol 3-phosphate. Acyl phosphate + sn-Glycerol 3-phosphate <=> 1-Acyl-sn-glycerol 3-phosphate + Orthophosphate (R12241, EC 2.3.1.275). Catalysed by acyl phosphate:glycerol-3-phosphate acyltransferase: Dvul_0178.
sn-Glycero-3-phosphoethanolamine => Ethanolamine + sn-Glycerol 3-phosphate. sn-Glycero-3-phosphoethanolamine + H2O <=> Ethanolamine + sn-Glycerol 3-phosphate (R01470, EC 3.1.4.46). Catalysed by glycerophosphoryl diester phosphodiesterase: Dvul_2792.
CDP-diacylglycerol => Phosphatidylglycerophosphate. CDP-diacylglycerol + sn-Glycerol 3-phosphate <=> CMP + Phosphatidylglycerophosphate (R01801, EC 2.7.8.5). Catalysed by CDP-diacylglycerol---glycerol-3-phosphate 3-phosphatidyltransferase: Dvul_1316.
Phosphatidylglycerophosphate => Phosphatidylglycerol. Phosphatidylglycerophosphate + H2O <=> Phosphatidylglycerol + Orthophosphate (R02029, EC 3.1.3.27). Catalysed by phosphatidylglycerophosphatase A: Dvul_2413.
Phosphatidylglycerol => Cardiolipin. 2 Phosphatidylglycerol <=> Cardiolipin + Glycerol (R07390, EC 2.7.8.-). Catalysed by cardiolipin synthase A/B: Dvul_2510.

Modules complete in this genome:
Phosphatidylethanolamine (PE) biosynthesis, PA => PS => PE (M00093)
